One subsystem of 1262875.0 (lanl/friendlyNets), a genome-scale metabolic model of Eggerthella sp. CAG:209: 6 reactions and 5 genes.
The model file names no subsystems; reactions are grouped by the subsystem or pathway that their identifiers have in BiGG, VMH, KEGG or MetaCyc, so a group may be only a fragment of its pathway.

reaction | equation | compartment | EC | gene rule | PMID
rxn45425_c0 | A(H2) + S-Adenosyl-L-methionine + GTP ⇌ 5'-Deoxyadenosine + an oxidized electron carrier + (8S)-3',8-cyclo-7,8-dihydroguanosine 5'-triphosphate + L-Methionine + H+ | cytosol | 4.1.99.22 | CDB33753.1 | -
rxn45996_c0 | H2O + (8S)-3',8-cyclo-7,8-dihydroguanosine 5'-triphosphate ⇌ PPi + 8-amino-2,12,12-trihydroxy-4,4a,5a,6,9,10,11,11a,12,12a-decahydro-[1,3,2]dioxaphosphinino[4',5':5,6]pyrano[3,2-g]pteridine 2-oxide | cytosol | 4.6.1.17 | CDB33752.1 | -
rxn41896_c0 | 8-amino-2,12,12-trihydroxy-4,4a,5a,6,9,10,11,11a,12,12a-decahydro-[1,3,2]dioxaphosphinino[4',5':5,6]pyrano[3,2-g]pteridine 2-oxide + 2 Thiocarboxylated-MPT-synthases + H2O ⇌ Molybdopterin + 2 C-terminal Gly-Gly residue + 4 H+ | cytosol | 2.8.1.12 | CDB34418.1 | -
thiocarboxylated molybdopterin synthase:cyclic pyranopterin monophosphate sulfurtransferase | 2 MPT-Synthases + Molybdopterin → H2O + 8-amino-2,12,12-trihydroxy-4,4a,5a,6,9,10,11,11a,12,12a-decahydro-[1,3,2]dioxaphosphinino[4',5':5,6]pyrano[3,2-g]pteridine 2-oxide + 2 Thiocarboxylated-MPT-synthases | cytosol | 2.8.1.12 | CDB34418.1 | -
ATP:molybdopterin adenylyltransferase | ATP + Molybdopterin ⇌ PPi + 5'-O-{[({[(5aR,8R,9aR)-2-amino-4-oxo-6-sulfanyl-7-sulfido-3,5,5a,8,9a,10-hexahydro-4H-pyrano[3,2-g]pteridin-8-yl]methoxy}phosphinato)oxy]phosphinato}adenosine | cytosol | 2.7.7.75 | CDB33751.1 | -
adenylyl-molybdopterin:molybdate molybdate transferase (AMP-forming) | Molybdate + 5'-O-{[({[(5aR,8R,9aR)-2-amino-4-oxo-6-sulfanyl-7-sulfido-3,5,5a,8,9a,10-hexahydro-4H-pyrano[3,2-g]pteridin-8-yl]methoxy}phosphinato)oxy]phosphinato}adenosine + H+ → Mo-molybdopterin + H2O + AMP | cytosol | 2.10.1.1 | CDB33750.1 | -

Genes: CDB34418.1, CDB33753.1, CDB33752.1, CDB33750.1, CDB33751.1

Subsystem: molybdenum cofactor biosynthesis